Glutathione metabolism in Lactobacillus jensenii
Subsystem of Lactobacillus jensenii 115-3-CHN (Tjmoutinho/Lactobacillus), a genome-scale metabolic model of Lactobacillus jensenii. It holds 3 reactions and 3 genes.
The model file names no subsystems; reactions are grouped by the subsystem or pathway that their identifiers have in BiGG, VMH, KEGG or MetaCyc, so a group may be only a fragment of its pathway.

1. L-cysteinylglycine dipeptidase, EC 3.4.11.1, 3.4.11.2, 3.4.11.23
   H2O + Cys-Gly <=> Glycine + L-Cysteine  (cytosol)
   Genes: 575605_._3_._peg_._513 or 575605_._3_._peg_._319

2. glutathione gamma-glutamylaminopeptidase, EC 2.3.2.2, 3.4.19.13
   L-Glutamate + Cys-Gly => H2O + GSH  (cytosol)

3. Thiosulfate:thiol sulfurtransferase, EC 2.8.1.3
   2 GSH + H2S2O3 <=> H+ + Sulfite + Oxidized glutathione + H2S  (cytosol)
   Genes: 575605_._3_._peg_._669

Genes: 575605_._3_._peg_._513, 575605_._3_._peg_._319, 575605_._3_._peg_._669